Squalene and cholesterol synthesis in Enterococcus faecalis 19116
Subsystem of AGORA2 Enterococcus faecalis 19116, a genome-scale metabolic model of Enterococcus faecalis 19116, version 2.01. It holds 5 reactions and 5 genes.

- Coenzyme A + proton + Hydroxymethylglutaryl-CoA ⇌ Acetoacetyl-CoA + Acetyl-CoA + Water in the cytosol. Hydroxymethylglutaryl CoA synthase (EC 2.3.3.10), encoded by Q9K_RS16765. MetaNetX MNXR100660.
- ATP + (R)-mevalonate → (R)-5-phosphonatomevalonate(3-) + ADP + proton in the cytosol. Mevalonate Kinase (ATP) Cytosol, encoded by Q9K_RS11055. MetaNetX MNXR3507.
- (R)-5-phosphonatomevalonate(3-) + ATP → (R)-5-Diphosphomevalonate + ADP in the cytosol. Phosphomevalonate Kinase, Cytosol, encoded by Q9K_RS11045. MetaNetX MNXR69766.
- (R)-5-Diphosphomevalonate + ATP → ADP + Carbon dioxide + Isopentenyl diphosphate + hydrogenphosphate in the cytosol. Diphosphomevalonate Decarboxylase, Cytosol, encoded by Q9K_RS11050. MetaNetX MNXR68753.
- Isopentenyl diphosphate ⇌ Dimethylallyl diphosphate in the cytosol. Isopentenyl-Diphosphate D-Isomerase (EC 5.3.3.2), encoded by Q9K_RS11040. Rhea 23287; KEGG R01123; MetaNetX MNXR100796.

Genes: Q9K_RS11050, Q9K_RS16765, Q9K_RS11040, Q9K_RS11055, Q9K_RS11045